One subsystem of 23_shewanella_colwelliana_gca_001735525 (hariszaf/metabolic_toy_model), a genome-scale metabolic model of an organism or community that the file does not name: 9 reactions and 14 genes.
The model file names no subsystems; reactions are grouped by the subsystem or pathway that their identifiers have in BiGG, VMH, KEGG or MetaCyc, so a group may be only a fragment of its pathway.

1. (R)-Glycerate:NAD+ oxidoreductase, EC 1.1.1.60
   NAD + Glycerate <=> NADH + H+ + Tartronate semialdehyde  (cytosol)
   Genes: ENSB:oJqCEclTXBsb3NN

2. (R)-Glycerate:NADP+ oxidoreductase, EC 1.1.1.60
   NADP + Glycerate <=> NADPH + H+ + Tartronate semialdehyde  (cytosol)
   Genes: ENSB:oJqCEclTXBsb3NN

3. isocitrate glyoxylate-lyase (succinate-forming), EC 4.1.3.1
   Isocitrate <=> Succinate + Glyoxalate  (cytosol)
   Genes: ENSB:3t4cooByUBbTMLL

4. 4-hydroxy-2-oxoglutarate glyoxylate-lyase (pyruvate-forming), EC 4.1.3.16, 4.1.3.42
   4-Hydroxy-2-oxoglutarate <=> Pyruvate + Glyoxalate  (cytosol)
   Genes: (ENSB:CyYD1nP2QK1ynq6 or ENSB:blPROMEZW6I5wKc) and (ENSB:CyYD1nP2QK1ynq6 or ENSB:blPROMEZW6I5wKc)

5. hydrogen-peroxide:hydrogen-peroxide oxidoreductase, EC 1.11.1.21, 1.11.1.6
   2 H2O + O2 => 2 H2O2  (cytosol)
   Genes: ENSB:emUg7oqU__VQgpk or ENSB:mbsF6eetqF9KFVO

6. 10-Formyltetrahydrofolate amidohydrolase, EC 3.5.1.10
   H2O + 10-Formyltetrahydrofolate => Formate + H+ + Tetrahydrofolate  (cytosol)
   Genes: ENSB:riNFGGvlkB-FXvA

7. Formate:NAD+ oxidoreductase, EC 1.17.1.9, 1.2.1.2
   NAD + Formate => NADH + CO2  (cytosol)
   Genes: ENSB:yW-1UnEfSblrPE8 or ENSB:pgEIfPcIEYMKCAv or ENSB:A_zex-Yc9Ka5ESZ

8. L-Glutamate:ferredoxin oxidoreductase (transaminating), EC 1.4.7.1
   2 L-Glutamate + 2 Oxidizedferredoxin <=> 2-Oxoglutarate + L-Glutamine + 2 H+ + 2 Reducedferredoxin  (cytosol)
   Genes: ENSB:uNuSE29rnmxHAgn

9. 2-Phosphoglycolate phosphohydrolase, EC 3.1.3.18
   H2O + 2-Phosphoglycolate => Phosphate + Glycolate  (cytosol)
   Genes: ENSB:6M5hCcEt1thB-Db or ENSB:g5Refz746zbHXIZ or ENSB:etqkhUBLMJfWWNz or ENSB:etqkhUBLMJfWWNz

Subsystem: Glyoxylate and dicarboxylate metabolism